Pathway: Biosynthesis of amino acids - Pseudomonas aeruginosa B18
KEGG pathway sech01230
Organism: Pseudomonas aeruginosa B18 (Prokaryotes > Bacteria > other Gammaproteobacteria > Pseudomonas)
Derived from the reference map by orthology, which does not show that the pathway is active here.
Class: Pathway map

This map presents a modular architecture of the biosynthesis pathways of twenty amino acids, which may be viewed as consisting of the core part and its extensions. The core part is the KEGG module for conversion of three-carbon compounds from glyceraldehyde-3P to pyruvate, together with the pathways around serine and glycine. This KEGG module is the most conserved one in the KEGG MODULE database and is found in almost all the completely sequenced genomes. The extensions are the pathways containing the reaction modules RM001, RM033, RM032, and RM002 for biosynthesis of branched-chain amino acids (left) and basic amino acids (bottom), and the pathways for biosynthesis of histidine and aromatic amino acids (top right). It is interesting to note that the so-called essential amino acids that cannot be synthesized in human and other organisms generally appear in these extensions. Furthermore, the bottom extension of basic amino acids appears to be most divergent containing multiple pathways for lysine biosynthesis and multiple gene sets for arginine biosynthesis.

[Valine/isoleucine biosynthesis, pyruvate => valine / 2-oxobutanoate => isoleucine (module M00019, complete in this genome)]
(1) Pyruvate => (S)-2-Acetolactate. (S)-2-Acetolactate + CO2 <=> 2 Pyruvate (R00226, EC 2.2.1.6). Catalysed by acetolactate synthase I/II/III large subunit: B18_04045, B18_12480, B18_18855, B18_22080; acetolactate synthase I/III small subunit: B18_12485.
(2) (S)-2-Acetolactate <=> 3-Hydroxy-3-methyl-2-oxobutanoic acid (R05071, EC 1.1.1.86). Catalysed by ketol-acid reductoisomerase: B18_12490.
(3) 3-Hydroxy-3-methyl-2-oxobutanoic acid => (R)-2,3-Dihydroxy-3-methylbutanoate. (R)-2,3-Dihydroxy-3-methylbutanoate + NADP+ <=> 3-Hydroxy-3-methyl-2-oxobutanoic acid + NADPH + H+ (R04440, EC 1.1.1.86). Catalysed by ketol-acid reductoisomerase: B18_12490.
Alternative to steps 2-3: (S)-2-Acetolactate => (R)-2,3-Dihydroxy-3-methylbutanoate. (R)-2,3-Dihydroxy-3-methylbutanoate + NADP+ <=> (S)-2-Acetolactate + NADPH + H+ (R04439, EC 1.1.1.86). Catalysed by ketol-acid reductoisomerase: B18_12490.
(4) (R)-2,3-Dihydroxy-3-methylbutanoate => 3-Methyl-2-oxobutanoic acid. (R)-2,3-Dihydroxy-3-methylbutanoate <=> 3-Methyl-2-oxobutanoic acid + H2O (R04441, EC 4.2.1.9). Catalysed by dihydroxy-acid dehydratase: B18_06110.
(5) 3-Methyl-2-oxobutanoic acid <=> L-Valine. L-Valine + 2-Oxoglutarate <=> 3-Methyl-2-oxobutanoic acid + L-Glutamate (R01214, EC 2.6.1.42). Catalysed by branched-chain amino acid aminotransferase: B18_10775.
(6) New starting compound: 2-Oxobutanoate => (S)-2-Aceto-2-hydroxybutanoate. Pyruvate + 2-Oxobutanoate <=> (S)-2-Aceto-2-hydroxybutanoate + CO2 (R08648, EC 2.2.1.6). Catalysed by acetolactate synthase I/II/III large subunit: B18_04045, B18_12480, B18_18855, B18_22080; acetolactate synthase I/III small subunit: B18_12485.
(7) (S)-2-Aceto-2-hydroxybutanoate <=> (R)-3-Hydroxy-3-methyl-2-oxopentanoate (R05069, EC 1.1.1.86). Catalysed by ketol-acid reductoisomerase: B18_12490.
(8) (R)-3-Hydroxy-3-methyl-2-oxopentanoate => (R)-2,3-Dihydroxy-3-methylpentanoate. (R)-2,3-Dihydroxy-3-methylpentanoate + NADP+ <=> (R)-3-Hydroxy-3-methyl-2-oxopentanoate + NADPH + H+ (R05068, EC 1.1.1.86). Catalysed by ketol-acid reductoisomerase: B18_12490.
(9) (R)-2,3-Dihydroxy-3-methylpentanoate => (S)-3-Methyl-2-oxopentanoic acid. (R)-2,3-Dihydroxy-3-methylpentanoate <=> (S)-3-Methyl-2-oxopentanoic acid + H2O (R05070, EC 4.2.1.9). Catalysed by dihydroxy-acid dehydratase: B18_06110.
(10) (S)-3-Methyl-2-oxopentanoic acid <=> L-Isoleucine. L-Isoleucine + 2-Oxoglutarate <=> (S)-3-Methyl-2-oxopentanoic acid + L-Glutamate (R02199, EC 2.6.1.42). Catalysed by branched-chain amino acid aminotransferase: B18_10775.

[Lysine biosynthesis, succinyl-DAP pathway, aspartate => lysine (module M00016, complete in this genome)]
(1) L-Aspartate => 4-Phospho-L-aspartate. ATP + L-Aspartate <=> ADP + 4-Phospho-L-aspartate (R00480, EC 2.7.2.4). Catalysed by aspartate kinase: B18_16170.
(2) 4-Phospho-L-aspartate => L-Aspartate 4-semialdehyde. L-Aspartate 4-semialdehyde + Orthophosphate + NADP+ <=> 4-Phospho-L-aspartate + NADPH + H+ (R02291, EC 1.2.1.11). Catalysed by aspartate-semialdehyde dehydrogenase: B18_28575.
(3) L-Aspartate 4-semialdehyde => (2S,4S)-4-Hydroxy-2,3,4,5-tetrahydrodipicolinate. L-Aspartate 4-semialdehyde + Pyruvate <=> (2S,4S)-4-Hydroxy-2,3,4,5-tetrahydrodipicolinate + H2O (R10147, EC 4.3.3.7). Catalysed by 4-hydroxy-tetrahydrodipicolinate synthase: B18_04085, B18_06795, B18_16680, B18_21320.
(4) (2S,4S)-4-Hydroxy-2,3,4,5-tetrahydrodipicolinate => 2,3,4,5-Tetrahydrodipicolinate. 2,3,4,5-Tetrahydrodipicolinate + NAD+ + H2O <=> (2S,4S)-4-Hydroxy-2,3,4,5-tetrahydrodipicolinate + NADH + H+ (R04198, EC 1.17.1.8). Catalysed by 4-hydroxy-tetrahydrodipicolinate reductase: B18_12155. Alternatively: 2,3,4,5-Tetrahydrodipicolinate + NADP+ + H2O <=> (2S,4S)-4-Hydroxy-2,3,4,5-tetrahydrodipicolinate + NADPH + H+ (R04199, EC 1.17.1.8). Catalysed by 4-hydroxy-tetrahydrodipicolinate reductase: B18_12155.
(5) 2,3,4,5-Tetrahydrodipicolinate => N-Succinyl-2-L-amino-6-oxoheptanedioate. Succinyl-CoA + 2,3,4,5-Tetrahydrodipicolinate + H2O <=> CoA + N-Succinyl-2-L-amino-6-oxoheptanedioate (R04365, EC 2.3.1.117). Catalysed by 2,3,4,5-tetrahydropyridine-2,6-dicarboxylate N-succinyltransferase: B18_01315.
(6) N-Succinyl-2-L-amino-6-oxoheptanedioate => N-Succinyl-LL-2,6-diaminoheptanedioate. N-Succinyl-LL-2,6-diaminoheptanedioate + 2-Oxoglutarate <=> N-Succinyl-2-L-amino-6-oxoheptanedioate + L-Glutamate (R04475, EC 2.6.1.17). Catalysed by acetylornithine/N-succinyldiaminopimelate aminotransferase: B18_05215; N-succinyldiaminopimelate aminotransferase: B18_01280.
(7) N-Succinyl-LL-2,6-diaminoheptanedioate => LL-2,6-Diaminoheptanedioate. N-Succinyl-LL-2,6-diaminoheptanedioate + H2O <=> Succinate + LL-2,6-Diaminoheptanedioate (R02734, EC 3.5.1.18). Catalysed by succinyl-diaminopimelate desuccinylase: B18_17490.
(8) LL-2,6-Diaminoheptanedioate <=> meso-2,6-Diaminoheptanedioate (R02735, EC 5.1.1.7). Catalysed by diaminopimelate epimerase: B18_09405.
(9) meso-2,6-Diaminoheptanedioate => L-Lysine. meso-2,6-Diaminoheptanedioate <=> L-Lysine + CO2 (R00451, EC 4.1.1.20). Catalysed by diaminopimelate decarboxylase: B18_09410.

[Histidine biosynthesis, PRPP => histidine (module M00026, complete in this genome)]
(1) 5-Phospho-alpha-D-ribose 1-diphosphate => 1-(5-Phospho-D-ribosyl)-ATP. 1-(5-Phospho-D-ribosyl)-ATP + Diphosphate <=> ATP + 5-Phospho-alpha-D-ribose 1-diphosphate (R01071, EC 2.4.2.17). Catalysed by ATP phosphoribosyltransferase: B18_14105; ATP phosphoribosyltransferase regulatory subunit: B18_11150.
(2) 1-(5-Phospho-D-ribosyl)-ATP => Phosphoribosyl-AMP. 1-(5-Phospho-D-ribosyl)-ATP + H2O <=> Phosphoribosyl-AMP + Diphosphate (R04035, EC 3.6.1.31). Catalysed by phosphoribosyl-ATP pyrophosphohydrolase: B18_10505.
(3) Phosphoribosyl-AMP => 5-(5-Phospho-D-ribosylaminoformimino)-1-(5-phosphoribosyl)-imidazole-4-carboxamide. Phosphoribosyl-AMP + H2O <=> 5-(5-Phospho-D-ribosylaminoformimino)-1-(5-phosphoribosyl)-imidazole-4-carboxamide (R04037, EC 3.5.4.19). Catalysed by phosphoribosyl-AMP cyclohydrolase: B18_10510.
(4) 5-(5-Phospho-D-ribosylaminoformimino)-1-(5-phosphoribosyl)-imidazole-4-carboxamide <=> N-(5'-Phospho-D-1'-ribulosylformimino)-5-amino-1-(5''-phospho-D-ribosyl)-4-imidazolecarboxamide (R04640, EC 5.3.1.16). Catalysed by phosphoribosylformimino-5-aminoimidazole carboxamide ribotide isomerase: B18_10140.
(5) N-(5'-Phospho-D-1'-ribulosylformimino)-5-amino-1-(5''-phospho-D-ribosyl)-4-imidazolecarboxamide => D-erythro-1-(Imidazol-4-yl)glycerol 3-phosphate. N-(5'-Phospho-D-1'-ribulosylformimino)-5-amino-1-(5''-phospho-D-ribosyl)-4-imidazolecarboxamide + L-Glutamine <=> D-erythro-1-(Imidazol-4-yl)glycerol 3-phosphate + 1-(5'-Phosphoribosyl)-5-amino-4-imidazolecarboxamide + L-Glutamate (R04558, EC 4.3.2.10). Catalysed by imidazole glycerol-phosphate synthase subunit HisF: B18_10145; imidazole glycerol-phosphate synthase subunit HisH: B18_10130.
(6) D-erythro-1-(Imidazol-4-yl)glycerol 3-phosphate => 3-(Imidazol-4-yl)-2-oxopropyl phosphate. D-erythro-1-(Imidazol-4-yl)glycerol 3-phosphate <=> 3-(Imidazol-4-yl)-2-oxopropyl phosphate + H2O (R03457, EC 4.2.1.19). Catalysed by imidazoleglycerol-phosphate dehydratase: B18_10125.
(7) 3-(Imidazol-4-yl)-2-oxopropyl phosphate => L-Histidinol phosphate. L-Histidinol phosphate + 2-Oxoglutarate <=> 3-(Imidazol-4-yl)-2-oxopropyl phosphate + L-Glutamate (R03243, EC 2.6.1.9). Catalysed by histidinol-phosphate aminotransferase: B18_14115, B18_24735, B18_28795.
(8) L-Histidinol phosphate => L-Histidinol. L-Histidinol phosphate + H2O <=> L-Histidinol + Orthophosphate (R03013, EC 3.1.3.15). Catalysed by histidinol-phosphatase: B18_06200, B18_17405.
(9) L-Histidinol => L-Histidinal. L-Histidinol + NAD+ <=> L-Histidinal + NADH + H+ (R03012, EC 1.1.1.23). Catalysed by histidinol dehydrogenase: B18_14110.
(10) L-Histidinal => L-Histidine. L-Histidinal + H2O + NAD+ <=> L-Histidine + NADH + H+ (R01163, EC 1.1.1.23). Catalysed by histidinol dehydrogenase: B18_14110.

[Shikimate pathway, phosphoenolpyruvate + erythrose-4P => chorismate (module M00022, complete in this genome)]
(1) Phosphoenolpyruvate + D-Erythrose 4-phosphate => 2-Dehydro-3-deoxy-D-arabino-heptonate 7-phosphate. Phosphoenolpyruvate + D-Erythrose 4-phosphate + H2O <=> 2-Dehydro-3-deoxy-D-arabino-heptonate 7-phosphate + Orthophosphate (R01826, EC 2.5.1.54). Catalysed by 3-deoxy-7-phosphoheptulonate synthase: B18_04205, B18_20575, B18_21390, B18_27170, B18_27680.
(2) 2-Dehydro-3-deoxy-D-arabino-heptonate 7-phosphate => 3-Dehydroquinate. 2-Dehydro-3-deoxy-D-arabino-heptonate 7-phosphate <=> 3-Dehydroquinate + Orthophosphate (R03083, EC 4.2.3.4). Catalysed by 3-dehydroquinate synthase: B18_10650.
(3) 3-Dehydroquinate => 3-Dehydroshikimate. 3-Dehydroquinate <=> 3-Dehydroshikimate + H2O (R03084, EC 4.2.1.10). Catalysed by 3-dehydroquinate dehydratase II: B18_06685, B18_11630.
(4) 3-Dehydroshikimate => Shikimate. Shikimate + NADP+ <=> 3-Dehydroshikimate + NADPH + H+ (R02413, EC 1.1.1.25). Catalysed by shikimate dehydrogenase: B18_07785.
(5) Shikimate => Shikimate 3-phosphate. ATP + Shikimate <=> ADP + Shikimate 3-phosphate (R02412, EC 2.7.1.71). Catalysed by shikimate kinase: B18_10645.
(6) Shikimate 3-phosphate => 5-O-(1-Carboxyvinyl)-3-phosphoshikimate. Phosphoenolpyruvate + Shikimate 3-phosphate <=> Orthophosphate + 5-O-(1-Carboxyvinyl)-3-phosphoshikimate (R03460, EC 2.5.1.19). Catalysed by cyclohexadieny/prephenate dehydrogenase / 3-phosphoshikimate 1-carboxyvinyltransferase: B18_28790.
(7) 5-O-(1-Carboxyvinyl)-3-phosphoshikimate => Chorismate. 5-O-(1-Carboxyvinyl)-3-phosphoshikimate <=> Chorismate + Orthophosphate (R01714, EC 4.2.3.5). Catalysed by chorismate synthase: B18_20220.

[Tryptophan biosynthesis, chorismate => tryptophan (module M00023, complete in this genome)]
(1) Chorismate => Anthranilate. Chorismate + Ammonia <=> Anthranilate + Pyruvate + H2O (R00985, EC 4.1.3.27). Catalysed by anthranilate synthase component I: B18_04810, B18_16635; anthranilate synthase component II: B18_04690, B18_16640. Alternatively: Chorismate + L-Glutamine <=> Anthranilate + Pyruvate + L-Glutamate (R00986, EC 4.1.3.27). Catalysed by anthranilate synthase component I: B18_04810, B18_16635; anthranilate synthase component II: B18_04690, B18_16640.
(2) Anthranilate => N-(5-Phospho-D-ribosyl)anthranilate. N-(5-Phospho-D-ribosyl)anthranilate + Diphosphate <=> Anthranilate + 5-Phospho-alpha-D-ribose 1-diphosphate (R01073, EC 2.4.2.18). Catalysed by anthranilate phosphoribosyltransferase: B18_04685.
(3) N-(5-Phospho-D-ribosyl)anthranilate <=> 1-(2-Carboxyphenylamino)-1-deoxy-D-ribulose 5-phosphate (R03509, EC 5.3.1.24). Catalysed by phosphoribosylanthranilate isomerase: B18_28555.
(4) 1-(2-Carboxyphenylamino)-1-deoxy-D-ribulose 5-phosphate => Indoleglycerol phosphate. 1-(2-Carboxyphenylamino)-1-deoxy-D-ribulose 5-phosphate <=> Indoleglycerol phosphate + CO2 + H2O (R03508, EC 4.1.1.48). Catalysed by indole-3-glycerol phosphate synthase: B18_04680.
(5) Indoleglycerol phosphate => L-Tryptophan. L-Serine + Indoleglycerol phosphate <=> L-Tryptophan + D-Glyceraldehyde 3-phosphate + H2O (R02722, EC 4.2.1.20). Catalysed by tryptophan synthase alpha chain: B18_07730; tryptophan synthase beta chain: B18_07725.

[Ornithine biosynthesis, glutamate => ornithine (module M00028, complete in this genome)]
(1) L-Glutamate => N-Acetyl-L-glutamate. Acetyl-CoA + L-Glutamate <=> CoA + N-Acetyl-L-glutamate (R00259, EC 2.3.1.1). Catalysed by glutamate N-acetyltransferase / amino-acid N-acetyltransferase: B18_14340; amino-acid N-acetyltransferase: B18_09785; N-acetylglutamate synthase: B18_13375.
(2) N-Acetyl-L-glutamate => N-Acetyl-L-glutamate 5-phosphate. ATP + N-Acetyl-L-glutamate <=> ADP + N-Acetyl-L-glutamate 5-phosphate (R02649, EC 2.7.2.8). Catalysed by acetylglutamate kinase: B18_09180.
(3) N-Acetyl-L-glutamate 5-phosphate => N-Acetyl-L-glutamate 5-semialdehyde. N-Acetyl-L-glutamate 5-semialdehyde + Orthophosphate + NADP+ <=> N-Acetyl-L-glutamate 5-phosphate + NADPH + H+ (R03443, EC 1.2.1.38). Catalysed by N-acetyl-gamma-glutamyl-phosphate reductase: B18_04625.
(4) N-Acetyl-L-glutamate 5-semialdehyde => N-Acetylornithine. N-Acetylornithine + 2-Oxoglutarate <=> N-Acetyl-L-glutamate 5-semialdehyde + L-Glutamate (R02283, EC 2.6.1.11). Catalysed by acetylornithine/N-succinyldiaminopimelate aminotransferase: B18_05215.
(5) N-Acetylornithine => L-Ornithine. N-Acetylornithine + H2O <=> Acetate + L-Ornithine (R00669, EC 3.5.1.16). Catalysed by acetylornithine deacetylase: B18_08820, B18_09775. Alternatively: N-Acetylornithine + L-Glutamate <=> L-Ornithine + N-Acetyl-L-glutamate (R02282, EC 2.3.1.35). Catalysed by glutamate N-acetyltransferase / amino-acid N-acetyltransferase: B18_14340.

[Glycolysis, core module involving three-carbon compounds (module M00002, complete in this genome)]
(1) Glycerone phosphate <=> D-Glyceraldehyde 3-phosphate. D-Glyceraldehyde 3-phosphate <=> Glycerone phosphate (R01015, EC 5.3.1.1). Catalysed by triosephosphate isomerase (TIM): B18_12210.
(2) D-Glyceraldehyde 3-phosphate <=> 3-Phospho-D-glyceroyl phosphate. D-Glyceraldehyde 3-phosphate + Orthophosphate + NAD+ <=> 3-Phospho-D-glyceroyl phosphate + NADH + H+ (R01061, EC 1.2.1.12). Catalysed by glyceraldehyde 3-phosphate dehydrogenase (phosphorylating): B18_27980, B18_28945.
(3) 3-Phospho-D-glyceroyl phosphate <=> 3-Phospho-D-glycerate. ATP + 3-Phospho-D-glycerate <=> ADP + 3-Phospho-D-glyceroyl phosphate (R01512, EC 2.7.2.3). Catalysed by phosphoglycerate kinase: B18_05105.
(4) 3-Phospho-D-glycerate <=> 2-Phospho-D-glycerate. 2-Phospho-D-glycerate <=> 3-Phospho-D-glycerate (R01518, EC 5.4.2.12). Catalysed by 2,3-bisphosphoglycerate-independent phosphoglycerate mutase: B18_10190.
(5) 2-Phospho-D-glycerate <=> Phosphoenolpyruvate. 2-Phospho-D-glycerate <=> Phosphoenolpyruvate + H2O (R00658, EC 4.2.1.11). Catalysed by enolase 1/2/3: B18_01160.
(6) Phosphoenolpyruvate => Pyruvate. ATP + Pyruvate <=> ADP + Phosphoenolpyruvate (R00200, EC 2.7.1.40). Catalysed by pyruvate kinase: B18_14715, B18_19265.

[Threonine biosynthesis, aspartate => homoserine => threonine (module M00018, complete in this genome)]
(1) L-Aspartate => 4-Phospho-L-aspartate. Reaction R00480 (B18_16170), as in step 1 of module M00016.
(2) 4-Phospho-L-aspartate => L-Aspartate 4-semialdehyde. Reaction R02291 (B18_28575), as in step 2 of module M00016.
(3) L-Aspartate 4-semialdehyde => L-Homoserine. L-Homoserine + NAD+ <=> L-Aspartate 4-semialdehyde + NADH + H+ (R01773, EC 1.1.1.3). Catalysed by homoserine dehydrogenase: B18_01665. Alternatively: L-Homoserine + NADP+ <=> L-Aspartate 4-semialdehyde + NADPH + H+ (R01775, EC 1.1.1.3). Catalysed by homoserine dehydrogenase: B18_01665.
(4) L-Homoserine => O-Phospho-L-homoserine. ATP + L-Homoserine <=> ADP + O-Phospho-L-homoserine (R01771, EC 2.7.1.39). Catalysed by phosphoserine / homoserine phosphotransferase: B18_20610; homoserine kinase type II: B18_08285.
(5) O-Phospho-L-homoserine => L-Threonine. O-Phospho-L-homoserine + H2O <=> L-Threonine + Orthophosphate (R01466, EC 4.2.3.1). Catalysed by threonine synthase: B18_01660.

[Pentose phosphate pathway, non-oxidative phase, fructose-6P => ribose-5P (module M00007, complete in this genome)]
(1) D-Fructose 6-phosphate + D-Glyceraldehyde 3-phosphate <=> D-Erythrose 4-phosphate + D-Xylulose 5-phosphate (R01067, EC 2.2.1.1). Catalysed by transketolase: B18_05125.
(2) D-Erythrose 4-phosphate + D-Fructose 6-phosphate <=> Sedoheptulose 7-phosphate + D-Glyceraldehyde 3-phosphate. Sedoheptulose 7-phosphate + D-Glyceraldehyde 3-phosphate <=> D-Erythrose 4-phosphate + D-Fructose 6-phosphate (R08575, EC 2.2.1.2). Catalysed by transaldolase: B18_26880.
(3) Sedoheptulose 7-phosphate + D-Glyceraldehyde 3-phosphate <=> D-Ribose 5-phosphate + D-Xylulose 5-phosphate (R01641, EC 2.2.1.1). Catalysed by transketolase: B18_05125.
(4) D-Xylulose 5-phosphate <=> D-Ribulose 5-phosphate. D-Ribulose 5-phosphate <=> D-Xylulose 5-phosphate (R01529, EC 5.1.3.1). Catalysed by ribulose-phosphate 3-epimerase: B18_04820.
(5) D-Ribulose 5-phosphate <=> D-Ribose 5-phosphate. D-Ribose 5-phosphate <=> D-Ribulose 5-phosphate (R01056, EC 5.3.1.6). Catalysed by ribose 5-phosphate isomerase A: B18_06230.

[Serine biosynthesis, glycerate-3P => serine (module M00020, complete in this genome)]
(1) 3-Phospho-D-glycerate <=> 3-Phosphonooxypyruvate. 3-Phospho-D-glycerate + NAD+ <=> 3-Phosphonooxypyruvate + NADH + H+ (R01513, EC 1.1.1.95). Catalysed by D-3-phosphoglycerate dehydrogenase / 2-oxoglutarate reductase: B18_06305.
(2) 3-Phosphonooxypyruvate <=> O-Phospho-L-serine. O-Phospho-L-serine + 2-Oxoglutarate <=> 3-Phosphonooxypyruvate + L-Glutamate (R04173, EC 2.6.1.52). Catalysed by phosphoserine aminotransferase: B18_28805.
(3) O-Phospho-L-serine => L-Serine. O-Phospho-L-serine + H2O <=> L-Serine + Orthophosphate (R00582, EC 3.1.3.3). Catalysed by phosphoserine phosphatase: B18_11045; phosphoserine / homoserine phosphotransferase: B18_20610.

[Phenylalanine biosynthesis, chorismate => phenylpyruvate => phenylalanine (module M00024, complete in this genome)]
(1) Chorismate <=> Prephenate (R01715, EC 5.4.99.5). Catalysed by chorismate mutase: B18_09885; chorismate mutase / prephenate dehydratase: B18_28800.
(2) Prephenate => Phenylpyruvate. Prephenate <=> Phenylpyruvate + H2O + CO2 (R01373, EC 4.2.1.51, 4.2.1.91). Catalysed by cyclohexadienyl dehydratase: B18_00430; chorismate mutase / prephenate dehydratase: B18_28800.
(3) Phenylpyruvate => L-Phenylalanine. L-Phenylalanine + 2-Oxoglutarate <=> Phenylpyruvate + L-Glutamate (R00694, EC 2.6.1.1, 2.6.1.57, 2.6.1.9). Catalysed by aspartate aminotransferase: B18_16000; histidinol-phosphate aminotransferase: B18_14115, B18_24735, B18_28795; aromatic-amino-acid transaminase: B18_28705.

[Tyrosine biosynthesis, chorismate => arogenate => tyrosine (module M00040, complete in this genome)]
(1) Chorismate => Prephenate. Reaction R01715 (B18_09885, B18_28800), as in step 1 of module M00024.
(2) Prephenate => L-Arogenate. Oxaloacetate + L-Arogenate <=> L-Aspartate + Prephenate (R01731, EC 2.6.1.57). Catalysed by aromatic-amino-acid transaminase: B18_28705.
(3) L-Arogenate => L-Tyrosine. L-Arogenate + NAD+ <=> L-Tyrosine + CO2 + NADH + H+ (R00732, EC 1.3.1.43). Catalysed by cyclohexadieny/prephenate dehydrogenase / 3-phosphoshikimate 1-carboxyvinyltransferase: B18_28790.

[Citrate cycle, first carbon oxidation, oxaloacetate => 2-oxoglutarate (module M00010, complete in this genome)]
(1) Oxaloacetate + Acetyl-CoA => Citrate. Citrate + CoA <=> Acetyl-CoA + H2O + Oxaloacetate (R00351, EC 2.3.3.1, 2.3.3.5). Catalysed by citrate synthase: B18_19685; 2-methylcitrate synthase: B18_15580.
(2) Citrate => Isocitrate. Citrate <=> cis-Aconitate + H2O (R01325, EC 4.2.1.3). Catalysed by aconitate hydratase: B18_19590; aconitate hydratase 2 / 2-methylisocitrate dehydratase: B18_20760. Then: Isocitrate <=> cis-Aconitate + H2O (R01900, EC 4.2.1.3). Catalysed by aconitate hydratase: B18_19590; aconitate hydratase 2 / 2-methylisocitrate dehydratase: B18_20760. Alternatively: Citrate <=> Isocitrate (R01324, EC 4.2.1.3). Catalysed by aconitate hydratase: B18_19590; aconitate hydratase 2 / 2-methylisocitrate dehydratase: B18_20760.
(3) Isocitrate => 2-Oxoglutarate. Isocitrate + NADP+ <=> Oxalosuccinate + NADPH + H+ (R01899, EC 1.1.1.42). Catalysed by isocitrate dehydrogenase: B18_25555, B18_25560. Then: Oxalosuccinate <=> 2-Oxoglutarate + CO2 (R00268, EC 1.1.1.42). Catalysed by isocitrate dehydrogenase: B18_25555, B18_25560. Alternatively: Isocitrate + NADP+ <=> 2-Oxoglutarate + CO2 + NADPH + H+ (R00267, EC 1.1.1.42). Catalysed by isocitrate dehydrogenase: B18_25555, B18_25560.

[Proline biosynthesis, glutamate => proline (module M00015, complete in this genome)]
(1) L-Glutamate => L-Glutamyl 5-phosphate. ATP + L-Glutamate <=> ADP + L-Glutamyl 5-phosphate (R00239, EC 2.7.2.11). Catalysed by glutamate 5-kinase: B18_13200.
(2) L-Glutamyl 5-phosphate => L-Glutamate 5-semialdehyde. L-Glutamate 5-semialdehyde + Orthophosphate + NADP+ <=> L-Glutamyl 5-phosphate + NADPH + H+ (R03313, EC 1.2.1.41). Catalysed by glutamate-5-semialdehyde dehydrogenase: B18_03070.
(3) L-Glutamate 5-semialdehyde => (S)-1-Pyrroline-5-carboxylate. L-Glutamate 5-semialdehyde <=> (S)-1-Pyrroline-5-carboxylate + H2O (R03314). Non-enzymatic.
(4) (S)-1-Pyrroline-5-carboxylate => L-Proline. L-Proline + NADP+ <=> (S)-1-Pyrroline-5-carboxylate + NADPH + H+ (R01251, EC 1.5.1.2). Catalysed by pyrroline-5-carboxylate reductase: B18_05900.

[Arginine biosynthesis, ornithine => arginine (module M00844, complete in this genome)]
(1) Carbamoyl phosphate + L-Ornithine => L-Citrulline. Carbamoyl phosphate + L-Ornithine <=> Orthophosphate + L-Citrulline (R01398, EC 2.1.3.3). Catalysed by ornithine carbamoyltransferase: B18_00650, B18_09965.
(2) L-Citrulline + L-Aspartate => N-(L-Arginino)succinate. ATP + L-Citrulline + L-Aspartate <=> AMP + Diphosphate + N-(L-Arginino)succinate (R01954, EC 6.3.4.5). Catalysed by argininosuccinate synthase: B18_00590.
(3) N-(L-Arginino)succinate => L-Arginine + Fumarate. N-(L-Arginino)succinate <=> Fumarate + L-Arginine (R01086, EC 4.3.2.1). Catalysed by argininosuccinate lyase: B18_09480.

[Cysteine biosynthesis, serine => cysteine (module M00021, complete in this genome)]
(1) L-Serine => O-Acetyl-L-serine. L-Serine + Acetyl-CoA <=> O-Acetyl-L-serine + CoA (R00586, EC 2.3.1.30). Catalysed by serine O-acetyltransferase: B18_02095, B18_22430.
(2) O-Acetyl-L-serine + Hydrogen sulfide => L-Cysteine. O-Acetyl-L-serine + Hydrogen sulfide <=> L-Cysteine + Acetate (R00897, EC 2.5.1.47). Catalysed by cysteine synthase: B18_16955, B18_22425, B18_25995.

[Cysteine biosynthesis, homocysteine + serine => cysteine (module M00338, complete in this genome)]
(1) L-Serine + L-Homocysteine => L-Cystathionine. L-Serine + L-Homocysteine <=> L-Cystathionine + H2O (R01290, EC 4.2.1.22). Catalysed by cystathionine beta-synthase: B18_05870.
(2) L-Cystathionine => L-Cysteine. L-Cystathionine + H2O <=> L-Cysteine + Ammonia + 2-Oxobutanoate (R01001, EC 4.4.1.1). Catalysed by cystathionine gamma-lyase: B18_05865.

[Methionine biosynthesis, aspartate => homoserine => methionine (module M00017, partly present)]
(1) L-Aspartate => 4-Phospho-L-aspartate. Reaction R00480 (B18_16170), as in step 1 of module M00016.
(2) 4-Phospho-L-aspartate => L-Aspartate 4-semialdehyde. Reaction R02291 (B18_28575), as in step 2 of module M00016.
(3) L-Aspartate 4-semialdehyde => L-Homoserine. Reaction R01773 (B18_01665), as in step 3 of module M00018. Alternatively: Reaction R01775 (B18_01665), as in step 3 of module M00018.
(4) L-Homoserine => O-Succinyl-L-homoserine. Succinyl-CoA + L-Homoserine <=> CoA + O-Succinyl-L-homoserine (R01777, EC 2.3.1.46). Catalysed by homoserine O-acetyltransferase/O-succinyltransferase: B18_05920.
(5) O-Succinyl-L-homoserine => L-Cystathionine. Reaction R03260. No gene is listed for this step.
(6) From the product of step 3: L-Homoserine => O-Phospho-L-homoserine. Reaction R01771 (B18_20610, B18_08285), as in step 4 of module M00018.
(7) O-Phospho-L-homoserine => L-Cystathionine. Reaction R13363. No gene is listed for this step.
(8) L-Cystathionine => L-Homocysteine. Reaction R01286. No gene is listed for this step.
(9) L-Homocysteine => L-Methionine. 5-Methyltetrahydrofolate + L-Homocysteine <=> Tetrahydrofolate + L-Methionine (R00946, EC 2.1.1.13). Catalysed by 5-methyltetrahydrofolate--homocysteine methyltransferase: B18_21090. Alternatively: 5-Methyltetrahydropteroyltri-L-glutamate + L-Homocysteine <=> Tetrahydropteroyltri-L-glutamate + L-Methionine (R04405, EC 2.1.1.14). Catalysed by 5-methyltetrahydropteroyltriglutamate--homocysteine methyltransferase: B18_21540.

[Tyrosine biosynthesis, chorismate => HPP => tyrosine (module M00025, partly present)]
(1) Chorismate => Prephenate. Reaction R01715 (B18_09885, B18_28800), as in step 1 of module M00024.
(2) Prephenate => 3-(4-Hydroxyphenyl)pyruvate. Prephenate + NAD+ <=> 3-(4-Hydroxyphenyl)pyruvate + CO2 + NADH + H+ (R01728, EC 1.3.1.12). Catalysed by cyclohexadieny/prephenate dehydrogenase / 3-phosphoshikimate 1-carboxyvinyltransferase: B18_28790.
(3) 3-(4-Hydroxyphenyl)pyruvate => L-Tyrosine. L-Tyrosine + 2-Oxoglutarate <=> 3-(4-Hydroxyphenyl)pyruvate + L-Glutamate (R00734, EC 2.6.1.1, 2.6.1.57, 2.6.1.9). Catalysed by aspartate aminotransferase: B18_16000; histidinol-phosphate aminotransferase: B18_14115, B18_24735, B18_28795; aromatic-amino-acid transaminase: B18_28705.

[Isoleucine biosynthesis, pyruvate => 2-oxobutanoate (module M00535, partly present)]
(1) Pyruvate => (R)-2-Methylmalate. Reaction R07399. No gene is listed for this step.
(2) (R)-2-Methylmalate => 2-Methylmaleate. (R)-2-Methylmalate <=> 2-Methylmaleate + H2O (R03896, EC 4.2.1.35). Catalysed by 3-isopropylmalate/(R)-2-methylmalate dehydratase large subunit: B18_28595; 3-isopropylmalate/(R)-2-methylmalate dehydratase small subunit: B18_28590.
(3) 2-Methylmaleate => D-erythro-3-Methylmalate. 2-Methylmaleate + H2O <=> D-erythro-3-Methylmalate (R03898, EC 4.2.1.35). Catalysed by 3-isopropylmalate/(R)-2-methylmalate dehydratase large subunit: B18_28595; 3-isopropylmalate/(R)-2-methylmalate dehydratase small subunit: B18_28590.
(4) D-erythro-3-Methylmalate => 2-Oxobutanoate. 2-Oxobutanoate + CO2 + NADH + H+ <=> D-erythro-3-Methylmalate + NAD+ (R00994, EC 1.1.1.85). Catalysed by 3-isopropylmalate dehydrogenase: B18_28580.

[Further reactions]
N-Acetyl-L-citrulline => L-Citrulline. N-Acetyl-L-citrulline + H2O <=> Acetate + L-Citrulline (R09107, EC 3.5.1.16). Catalysed by acetylornithine deacetylase: B18_08820, B18_09775.
L-Threonine => 2-Oxobutanoate. L-Threonine <=> 2-Oxobutanoate + Ammonia (R00996, EC 4.3.1.19). Catalysed by threonine dehydratase: B18_06225, B18_15900, B18_18370.
L-Methionine => S-Adenosyl-L-methionine. Orthophosphate + Diphosphate + S-Adenosyl-L-methionine <=> ATP + L-Methionine + H2O (R00177, EC 2.5.1.6). Catalysed by S-adenosylmethionine synthetase: B18_05135.
D-Fructose 1,6-bisphosphate <=> D-Glyceraldehyde 3-phosphate. D-Fructose 1,6-bisphosphate <=> Glycerone phosphate + D-Glyceraldehyde 3-phosphate (R01068, EC 4.1.2.13). Catalysed by fructose-bisphosphate aldolase, class II: B18_05090.
L-Arogenate => L-Phenylalanine. L-Arogenate <=> L-Phenylalanine + H2O + CO2 (R00691, EC 4.2.1.51, 4.2.1.91). Catalysed by cyclohexadienyl dehydratase: B18_00430; chorismate mutase / prephenate dehydratase: B18_28800.
D-Ribose 5-phosphate => 5-Phospho-alpha-D-ribose 1-diphosphate. ATP + D-Ribose 5-phosphate <=> AMP + 5-Phospho-alpha-D-ribose 1-diphosphate (R01049, EC 2.7.6.1). Catalysed by ribose-phosphate pyrophosphokinase: B18_12645.
L-Aspartate 4-semialdehyde => L-2,4-Diaminobutanoate. L-Glutamate + L-Aspartate 4-semialdehyde <=> 2-Oxoglutarate + L-2,4-Diaminobutanoate (R06977, EC 2.6.1.76). Catalysed by diaminobutyrate-2-oxoglutarate transaminase: B18_23070, B18_24145.
Pyruvate => Oxaloacetate. ATP + Pyruvate + HCO3- <=> ADP + Orthophosphate + Oxaloacetate (R00344, EC 6.4.1.1). Catalysed by pyruvate carboxylase subunit A: B18_08585; pyruvate carboxylase subunit B: B18_08590.
3-Methyl-2-oxobutanoic acid => alpha-Isopropylmalate. alpha-Isopropylmalate + CoA <=> Acetyl-CoA + 3-Methyl-2-oxobutanoic acid + H2O (R01213, EC 2.3.3.13). Catalysed by 2-isopropylmalate synthase: B18_01975, B18_17765.
alpha-Isopropylmalate => (2R,3S)-3-Isopropylmalate. (2R,3S)-3-Isopropylmalate <=> alpha-Isopropylmalate (R10170, EC 4.2.1.33). Catalysed by 3-isopropylmalate/(R)-2-methylmalate dehydratase large subunit: B18_28595; 3-isopropylmalate/(R)-2-methylmalate dehydratase small subunit: B18_28590.
(2R,3S)-3-Isopropylmalate => 4-Methyl-2-oxopentanoate. (2R,3S)-3-Isopropylmalate + NAD+ <=> 4-Methyl-2-oxopentanoate + CO2 + NADH + H+ (R10052, EC 1.1.1.85). Catalysed by 3-isopropylmalate dehydrogenase: B18_28580.
L-Aspartate <=> Oxaloacetate. L-Aspartate + 2-Oxoglutarate <=> Oxaloacetate + L-Glutamate (R00355, EC 2.6.1.1). Catalysed by aspartate aminotransferase: B18_16000.
L-Aspartate => L-Asparagine. ATP + L-Aspartate + L-Glutamine + H2O <=> AMP + Diphosphate + L-Asparagine + L-Glutamate (R00578, EC 6.3.5.4). Catalysed by asparagine synthase (glutamine-hydrolysing): B18_00350, B18_07635, B18_22320.
L-Glutamate => L-Glutamine. ATP + L-Glutamate + Ammonia <=> ADP + Orthophosphate + L-Glutamine (R00253, EC 6.3.1.2). Catalysed by glutamine synthetase: B18_06405, B18_06415, B18_08150, B18_08220, B18_10250, B18_19610, B18_22100, B18_29785.
L-Glutamine => L-Glutamate. 2 L-Glutamate + NADP+ <=> L-Glutamine + 2-Oxoglutarate + NADPH + H+ (R00114, EC 1.4.1.13). Catalysed by glutamate synthase (NADPH) large chain: B18_10660; glutamate synthase (NADPH) small chain: B18_10665.
L-Threonine <=> Glycine. L-Threonine <=> Glycine + Acetaldehyde (R00751, EC 4.1.2.48). Catalysed by threonine aldolase: B18_08700, B18_16160.
Glycine <=> L-Serine. 5,10-Methylenetetrahydrofolate + Glycine + H2O <=> Tetrahydrofolate + L-Serine (R00945, EC 2.1.2.1). Catalysed by glycine hydroxymethyltransferase: B18_08690, B18_13005, B18_24305.
L-Serine => Pyruvate. L-Serine <=> Pyruvate + Ammonia (R00220, EC 4.3.1.17, 4.3.1.19). Catalysed by L-serine dehydratase: B18_08875, B18_24300; threonine dehydratase: B18_06225, B18_15900, B18_18370.
2-Oxoglutarate <=> L-Glutamate. L-Alanine + 2-Oxoglutarate <=> Pyruvate + L-Glutamate (R00258, EC 2.6.1.2). Catalysed by alanine-synthesizing transaminase: B18_27095.
(S)-1-Pyrroline-5-carboxylate => L-Proline. L-Proline + NAD+ <=> (S)-1-Pyrroline-5-carboxylate + NADH + H+ (R01248, EC 1.5.1.2). Catalysed by pyrroline-5-carboxylate reductase: B18_05900.
O-Phospho-L-serine => L-Cysteine. O-Phospho-L-serine + Hydrogen sulfide <=> L-Cysteine + Orthophosphate (R07274, EC 2.5.1.47). Catalysed by cysteine synthase: B18_16955, B18_22425, B18_25995.
L-Phenylalanine => L-Tyrosine. Tetrahydrobiopterin + L-Phenylalanine + Oxygen <=> Dihydrobiopterin + L-Tyrosine + H2O (R01795, EC 1.14.16.1). Catalysed by phenylalanine-4-hydroxylase: B18_16010.
O-Acetyl-L-serine => S-Sulfo-L-cysteine. O-Acetyl-L-serine + Thiosulfate <=> S-Sulfo-L-cysteine + Acetate (R03132, EC 2.5.1.144). Catalysed by S-sulfo-L-cysteine synthase (O-acetyl-L-serine-dependent): B18_16330.
L-Histidinol => L-Histidine. L-Histidinol + 2 NAD+ + H2O <=> L-Histidine + 2 NADH + 2 H+ (R01158, EC 1.1.1.23). Catalysed by histidinol dehydrogenase: B18_14110.
L-Leucine <=> 4-Methyl-2-oxopentanoate. L-Leucine + 2-Oxoglutarate <=> 4-Methyl-2-oxopentanoate + L-Glutamate (R01090, EC 2.6.1.42). Catalysed by branched-chain amino acid aminotransferase: B18_10775.

[Modules complete in this genome]
Valine/isoleucine biosynthesis, pyruvate => valine / 2-oxobutanoate => isoleucine (M00019)
Serine biosynthesis, glycerate-3P => serine (M00020)
Cysteine biosynthesis, serine => cysteine (M00021)
Shikimate pathway, phosphoenolpyruvate + erythrose-4P => chorismate (M00022)
Tryptophan biosynthesis, chorismate => tryptophan (M00023)
Phenylalanine biosynthesis, chorismate => phenylpyruvate => phenylalanine (M00024)
Histidine biosynthesis, PRPP => histidine (M00026)
Ornithine biosynthesis, glutamate => ornithine (M00028)
Tyrosine biosynthesis, chorismate => arogenate => tyrosine (M00040)
Cysteine biosynthesis, homocysteine + serine => cysteine (M00338)
Citrate cycle, first carbon oxidation, oxaloacetate => 2-oxoglutarate (M00010)
Glycolysis, core module involving three-carbon compounds (M00002)
PRPP biosynthesis, ribose-5P => PRPP (M00005)
Pentose phosphate pathway, non-oxidative phase, fructose-6P => ribose-5P (M00007)
Proline biosynthesis, glutamate => proline (M00015)
Lysine biosynthesis, succinyl-DAP pathway, aspartate => lysine (M00016)
Threonine biosynthesis, aspartate => homoserine => threonine (M00018)
Isoleucine biosynthesis, threonine => 2-oxobutanoate => isoleucine (M00570)
Leucine biosynthesis, 2-oxoisovalerate => 2-oxoisocaproate (M00432)
Arginine biosynthesis, ornithine => arginine (M00844)
